ecKmarx (ecModels, model): Glutathione metabolism
Organism: an organism that the file does not name
17 reactions and 11 genes.

reaction | equation | compartment | EC | gene rule | PMID
r_0857: 5-oxo-L-proline amidohydrolase (ATP-hydrolysing) | 5-oxoproline + ATP + 2 H2O => ADP + 2 H+ + L-glutamate + phosphate | cytoplasm | 3.5.2.9 | KLMA_10012 or OXP1 [KLMA_40007] or OXP1 [KLMA_40018] | -
r_0865: L-glutamate:L-cysteine gamma-ligase (ADP-forming) | ATP + L-cysteine + L-glutamate => ADP + H+ + L-gamma-glutamyl-L-cysteine + phosphate | cytoplasm | 6.3.2.2 | GSH1 [KLMA_30154] | -
r_0864No1: gamma-L-glutamyl-L-cysteine:glycine ligase (ADP-forming) (No1) | ATP + L-gamma-glutamyl-L-cysteine + L-glycine + 2.1368e-05 prot_W0T717 => ADP + glutathione + H+ + phosphate | cytoplasm | - | GSH2 [KLMA_20370] | -
r_0858: glutathione:hydrogen-peroxide oxidoreductase | 2 glutathione + hydrogen peroxide => glutathione disulfide + 2 H2O | cytoplasm | 1.11.1.9 | GPX2 [KLMA_10673] or HYR1 [KLMA_20407] | -
r_0858_REV: glutathione:hydrogen-peroxide oxidoreductase (reversible) | glutathione disulfide + 2 H2O => 2 glutathione + hydrogen peroxide | cytoplasm | 1.11.1.9 | GPX2 [KLMA_10673] or HYR1 [KLMA_20407] | -
r_0863: glutathione gamma-glutamylaminopeptidase | glutathione + H2O => L-cysteinylglycine + L-glutamate | cytoplasm | 2.3.2.2 | ECM38 [KLMA_10231] | -
arm_r_0859: L-cysteinylglycine dipeptidase (arm) | H2O + L-cysteinylglycine => pmet_r_0859 | cytoplasm | - | APE2 [KLMA_30403] or APE2 [KLMA_50349] | -
r_0859No1: L-cysteinylglycine dipeptidase (No1) | pmet_r_0859 + 8.3417e-09 prot_W0T9G9 => L-cysteine + L-glycine | cytoplasm | - | APE2 [KLMA_30403] | -
r_0859No2: L-cysteinylglycine dipeptidase (No2) | pmet_r_0859 + 8.3417e-09 prot_W0TD74 => L-cysteine + L-glycine | cytoplasm | - | APE2 [KLMA_50349] | -
arm_r_0861: Isocitrate:NADP+ oxidoreductase (decarboxylating) (arm) | isocitrate + NADP(+) => pmet_r_0861 | cytoplasm | - | IDP1 [KLMA_40470] or IDP2 [KLMA_30149] | -
r_0861No1: Isocitrate:NADP+ oxidoreductase (decarboxylating) (No1) | 4.7646e-06 prot_W0TEG4 + pmet_r_0861 => 2-oxoglutarate + carbon dioxide + NADPH | cytoplasm | - | IDP1 [KLMA_40470] | -
r_0861No2: Isocitrate:NADP+ oxidoreductase (decarboxylating) (No2) | 4.7646e-06 prot_W0TBI1 + pmet_r_0861 => 2-oxoglutarate + carbon dioxide + NADPH | cytoplasm | - | IDP2 [KLMA_30149] | -
r_0860: glutathione:NADP+ oxidoreductase | 2 glutathione + NADP(+) => glutathione disulfide + H+ + NADPH | mitochondrion | 1.8.1.7 | GLR1 [KLMA_10787] | -
r_0860_REV: glutathione:NADP+ oxidoreductase (reversible) | glutathione disulfide + H+ + NADPH => 2 glutathione + NADP(+) | mitochondrion | 1.8.1.7 | GLR1 [KLMA_10787] | -
arm_r_0862: Isocitrate:NADP+ oxidoreductase (decarboxylating) (arm) | isocitrate + NADP(+) => pmet_r_0862 | mitochondrion | - | IDP1 [KLMA_40470] or IDP2 [KLMA_30149] | -
r_0862No1: Isocitrate:NADP+ oxidoreductase (decarboxylating) (No1) | 4.7646e-06 prot_W0TEG4 [cytoplasm] + pmet_r_0862 [mitochondrion] => 2-oxoglutarate [mitochondrion] + carbon dioxide [mitochondrion] + NADPH [mitochondrion] | several | - | IDP1 [KLMA_40470] | -
r_0862No2: Isocitrate:NADP+ oxidoreductase (decarboxylating) (No2) | 4.7646e-06 prot_W0TBI1 [cytoplasm] + pmet_r_0862 [mitochondrion] => 2-oxoglutarate [mitochondrion] + carbon dioxide [mitochondrion] + NADPH [mitochondrion] | several | - | IDP2 [KLMA_30149] | -

Genes: KLMA_10012, OXP1, GPX2, HYR1, GLR1, ECM38, GSH1, APE2, IDP1, IDP2, GSH2